One subsystem of Lactobacillus plantarum strain Lp1610 (Tjmoutinho/Lactobacillus), a genome-scale metabolic model of Lactiplantibacillus plantarum: 3 reactions and 2 genes.
The model file names no subsystems; reactions are grouped by the subsystem or pathway that their identifiers have in BiGG, VMH, KEGG or MetaCyc, so a group may be only a fragment of its pathway.

1. L-3-Aminobutyryl-CoA ammonia-lyase, EC 4.3.1.14
   L-3-Aminobutyryl-CoA <-> NH3 + H+ + Crotonyl-CoA  (cytosol)
   Genes: 1590_._180_._peg_._2664

2. 6-Amino-2-oxohexanoate cyclation
   2-Oxo-6-aminocaproate -> H2O + H+ + delta1-Piperideine-2-carboxylate  (cytosol)

3. N2-(D-1-carboxylethyl)-L-lysine:NADP+ oxidoreductase (L-lysine-forming), EC 1.5.1.16
   H2O + NADP + Lysopine <-> NADPH + Pyruvate + L-Lysine + H+  (cytosol)
   Genes: 1590_._180_._peg_._2847

Subsystem: Lysine degradation